One subsystem of Model Exported from COBRA Toolbox (emilpaulitz/PCM), a genome-scale metabolic model of an organism or community that the file does not name: 1231 reactions and 67 genes (part 44 of 46).

- 2 H2O, water [chloroplast] + 4 H+, proton [chloroplast] + 4 Photon [chloroplast] + 2 Plastoquinone-9 [chloroplast] + 0.0101535 prot_G00236 [chloroplast] + 0.00851752 prot_G00247 [chloroplast] + 0.0043989 prot_G00294 [chloroplast] + 0.00585607 prot_G00357 [chloroplast] + 0.00411388 prot_G00602 [chloroplast] + 0.00354605 prot_G00645 [chloroplast] + 0.00334461 prot_G00899 [chloroplast] + 0.0105954 prot_G00948 [chloroplast] + 0.00747528 prot_G01087 [chloroplast] + 0.0266649 prot_G01579 [chloroplast] + 0.0115563 prot_G01681 [chloroplast] + 0.0033811 prot_G01701 [chloroplast] + 0.0170967 prot_G01712 [chloroplast] + 0.0144323 prot_P56761 [chloroplast] + 0.00342562 prot_P56779 [chloroplast] + 0.00150243 prot_P56781 [chloroplast] + 0.0025454 prot_P56782 [chloroplast] + 0.00239724 prot_P56790 [chloroplast] + 0.00163125 prot_P60129 [chloroplast] + 0.00139477 prot_P61839 [chloroplast] + 0.00161446 prot_P62095 [chloroplast] + 0.00152104 prot_P62100 [chloroplast] + 0.00138054 prot_P62109 [chloroplast] + 0.00172321 prot_P62113 [chloroplast] -> O2, oxygen [chloroplast] + 4 H+, proton [thylakoidLumen] + 2 Plastoquinol-9 [chloroplast]. photosystem II (EC 1.10.3.9), encoded by ATSah_0_CG10340 and ATSah_0_CG10480 and ATSah_0_CG10880 and ATSah_0_CG10890 and ATSah_0_1G15510 and ATSah_0_1G42560 and ATSah_0_1G60130 and ATSah_0_1G70900 and ATSah_0_2G15380 and ATSah_0_2G30860 and ATSah_0_3G30240 and ATSah_0_3G46130 and ATSah_0_4G14820 and AtCg00070 and AtCg00080 and AtCg00220 and AtCg00270 and AtCg00300 and AtCg00550 and AtCg00560 and AtCg00570 and AtCg00580 and AtCg00690 and AtCg00700.
- 2 H2O, water [chloroplast] + 4 H+, proton [chloroplast] + 4 Photon [chloroplast] + 2 Plastoquinone-9 [chloroplast] + 0.0101535 prot_G00236 [chloroplast] + 0.00851752 prot_G00247 [chloroplast] + 0.0043989 prot_G00294 [chloroplast] + 0.00585607 prot_G00357 [chloroplast] + 0.00411388 prot_G00602 [chloroplast] + 0.00354605 prot_G00645 [chloroplast] + 0.00334461 prot_G00899 [chloroplast] + 0.00721216 prot_G00996 [chloroplast] + 0.0106338 prot_G01424 [chloroplast] + 0.0033811 prot_G01591 [chloroplast] + 0.0170967 prot_G01637 [chloroplast] + 0.0118793 prot_G01693 [chloroplast] + 0.0266649 prot_G01748 [chloroplast] + 0.0144323 prot_P56761 [chloroplast] + 0.00342562 prot_P56779 [chloroplast] + 0.00150243 prot_P56781 [chloroplast] + 0.0025454 prot_P56782 [chloroplast] + 0.00239724 prot_P56790 [chloroplast] + 0.00163125 prot_P60129 [chloroplast] + 0.00139477 prot_P61839 [chloroplast] + 0.00161446 prot_P62095 [chloroplast] + 0.00152104 prot_P62100 [chloroplast] + 0.00138054 prot_P62109 [chloroplast] + 0.00172321 prot_P62113 [chloroplast] -> O2, oxygen [chloroplast] + 4 H+, proton [thylakoidLumen] + 2 Plastoquinol-9 [chloroplast]. photosystem II (EC 1.10.3.9), encoded by ATSah_0_CG10210 and ATSah_0_CG10980 and ATSah_0_CG10990 and ATSah_0_CG11420 and ATSah_0_1G15510 and ATSah_0_1G42560 and ATSah_0_1G60130 and ATSah_0_1G70900 and ATSah_0_2G15380 and ATSah_0_2G30860 and ATSah_0_3G30240 and ATSah_0_4G29200 and ATSah_0_5G64760 and AtCg00070 and AtCg00080 and AtCg00220 and AtCg00270 and AtCg00300 and AtCg00550 and AtCg00560 and AtCg00570 and AtCg00580 and AtCg00690 and AtCg00700.
- 2 H2O, water [chloroplast] + 4 H+, proton [chloroplast] + 4 Photon [chloroplast] + 2 Plastoquinone-9 [chloroplast] + 0.0101535 prot_G00236 [chloroplast] + 0.00851752 prot_G00247 [chloroplast] + 0.0043989 prot_G00294 [chloroplast] + 0.00585607 prot_G00357 [chloroplast] + 0.00411388 prot_G00602 [chloroplast] + 0.00354605 prot_G00645 [chloroplast] + 0.00334461 prot_G00899 [chloroplast] + 0.0105954 prot_G00948 [chloroplast] + 0.00747528 prot_G01087 [chloroplast] + 0.0118793 prot_G01662 [chloroplast] + 0.0033811 prot_G01701 [chloroplast] + 0.0170967 prot_G01712 [chloroplast] + 0.0266649 prot_G01737 [chloroplast] + 0.0144323 prot_P56761 [chloroplast] + 0.00342562 prot_P56779 [chloroplast] + 0.00150243 prot_P56781 [chloroplast] + 0.0025454 prot_P56782 [chloroplast] + 0.00239724 prot_P56790 [chloroplast] + 0.00163125 prot_P60129 [chloroplast] + 0.00139477 prot_P61839 [chloroplast] + 0.00161446 prot_P62095 [chloroplast] + 0.00152104 prot_P62100 [chloroplast] + 0.00138054 prot_P62109 [chloroplast] + 0.00172321 prot_P62113 [chloroplast] -> O2, oxygen [chloroplast] + 4 H+, proton [thylakoidLumen] + 2 Plastoquinol-9 [chloroplast]. photosystem II (EC 1.10.3.9), encoded by ATSah_0_CG10150 and ATSah_0_CG10660 and ATSah_0_CG10880 and ATSah_0_CG10890 and ATSah_0_1G15510 and ATSah_0_1G42560 and ATSah_0_1G60130 and ATSah_0_1G70900 and ATSah_0_2G15380 and ATSah_0_2G30860 and ATSah_0_3G30240 and ATSah_0_3G46130 and ATSah_0_4G14820 and AtCg00070 and AtCg00080 and AtCg00220 and AtCg00270 and AtCg00300 and AtCg00550 and AtCg00560 and AtCg00570 and AtCg00580 and AtCg00690 and AtCg00700.
- 2 H2O, water [chloroplast] + 4 H+, proton [chloroplast] + 4 Photon [chloroplast] + 2 Plastoquinone-9 [chloroplast] + 0.0101535 prot_G00236 [chloroplast] + 0.00851752 prot_G00247 [chloroplast] + 0.0043989 prot_G00294 [chloroplast] + 0.00585607 prot_G00357 [chloroplast] + 0.00411388 prot_G00602 [chloroplast] + 0.00354605 prot_G00645 [chloroplast] + 0.00334461 prot_G00899 [chloroplast] + 0.0105954 prot_G00948 [chloroplast] + 0.00747528 prot_G01087 [chloroplast] + 0.0266649 prot_G01623 [chloroplast] + 0.0170967 prot_G01637 [chloroplast] + 0.0118793 prot_G01662 [chloroplast] + 0.0033811 prot_G01701 [chloroplast] + 0.0144323 prot_P56761 [chloroplast] + 0.00342562 prot_P56779 [chloroplast] + 0.00150243 prot_P56781 [chloroplast] + 0.0025454 prot_P56782 [chloroplast] + 0.00239724 prot_P56790 [chloroplast] + 0.00163125 prot_P60129 [chloroplast] + 0.00139477 prot_P61839 [chloroplast] + 0.00161446 prot_P62095 [chloroplast] + 0.00152104 prot_P62100 [chloroplast] + 0.00138054 prot_P62109 [chloroplast] + 0.00172321 prot_P62113 [chloroplast] -> O2, oxygen [chloroplast] + 4 H+, proton [thylakoidLumen] + 2 Plastoquinol-9 [chloroplast]. photosystem II (EC 1.10.3.9), encoded by ATSah_0_CG10150 and ATSah_0_CG10560 and ATSah_0_CG10890 and ATSah_0_CG10980 and ATSah_0_1G15510 and ATSah_0_1G42560 and ATSah_0_1G60130 and ATSah_0_1G70900 and ATSah_0_2G15380 and ATSah_0_2G30860 and ATSah_0_3G30240 and ATSah_0_3G46130 and ATSah_0_4G14820 and AtCg00070 and AtCg00080 and AtCg00220 and AtCg00270 and AtCg00300 and AtCg00550 and AtCg00560 and AtCg00570 and AtCg00580 and AtCg00690 and AtCg00700.
- 2 H2O, water [chloroplast] + 4 H+, proton [chloroplast] + 4 Photon [chloroplast] + 2 Plastoquinone-9 [chloroplast] + 0.0101535 prot_G00236 [chloroplast] + 0.00851752 prot_G00247 [chloroplast] + 0.0043989 prot_G00294 [chloroplast] + 0.00585607 prot_G00357 [chloroplast] + 0.00411388 prot_G00602 [chloroplast] + 0.00354605 prot_G00645 [chloroplast] + 0.00334461 prot_G00899 [chloroplast] + 0.0105954 prot_G00948 [chloroplast] + 0.00747528 prot_G01087 [chloroplast] + 0.0033811 prot_G01591 [chloroplast] + 0.0266649 prot_G01623 [chloroplast] + 0.0118793 prot_G01662 [chloroplast] + 0.0170967 prot_G01712 [chloroplast] + 0.0144323 prot_P56761 [chloroplast] + 0.00342562 prot_P56779 [chloroplast] + 0.00150243 prot_P56781 [chloroplast] + 0.0025454 prot_P56782 [chloroplast] + 0.00239724 prot_P56790 [chloroplast] + 0.00163125 prot_P60129 [chloroplast] + 0.00139477 prot_P61839 [chloroplast] + 0.00161446 prot_P62095 [chloroplast] + 0.00152104 prot_P62100 [chloroplast] + 0.00138054 prot_P62109 [chloroplast] + 0.00172321 prot_P62113 [chloroplast] -> O2, oxygen [chloroplast] + 4 H+, proton [thylakoidLumen] + 2 Plastoquinol-9 [chloroplast]. photosystem II (EC 1.10.3.9), encoded by ATSah_0_CG10150 and ATSah_0_CG10560 and ATSah_0_CG10880 and ATSah_0_CG10990 and ATSah_0_1G15510 and ATSah_0_1G42560 and ATSah_0_1G60130 and ATSah_0_1G70900 and ATSah_0_2G15380 and ATSah_0_2G30860 and ATSah_0_3G30240 and ATSah_0_3G46130 and ATSah_0_4G14820 and AtCg00070 and AtCg00080 and AtCg00220 and AtCg00270 and AtCg00300 and AtCg00550 and AtCg00560 and AtCg00570 and AtCg00580 and AtCg00690 and AtCg00700.
- 2 H2O, water [chloroplast] + 4 H+, proton [chloroplast] + 4 Photon [chloroplast] + 2 Plastoquinone-9 [chloroplast] + 0.0101535 prot_G00236 [chloroplast] + 0.00851752 prot_G00247 [chloroplast] + 0.0043989 prot_G00294 [chloroplast] + 0.00585607 prot_G00357 [chloroplast] + 0.00411388 prot_G00602 [chloroplast] + 0.00354605 prot_G00645 [chloroplast] + 0.00334461 prot_G00899 [chloroplast] + 0.0105954 prot_G00948 [chloroplast] + 0.00747528 prot_G01087 [chloroplast] + 0.0170967 prot_G01606 [chloroplast] + 0.0266649 prot_G01623 [chloroplast] + 0.0033811 prot_G01701 [chloroplast] + 0.0118793 prot_G01704 [chloroplast] + 0.0144323 prot_P56761 [chloroplast] + 0.00342562 prot_P56779 [chloroplast] + 0.00150243 prot_P56781 [chloroplast] + 0.0025454 prot_P56782 [chloroplast] + 0.00239724 prot_P56790 [chloroplast] + 0.00163125 prot_P60129 [chloroplast] + 0.00139477 prot_P61839 [chloroplast] + 0.00161446 prot_P62095 [chloroplast] + 0.00152104 prot_P62100 [chloroplast] + 0.00138054 prot_P62109 [chloroplast] + 0.00172321 prot_P62113 [chloroplast] -> O2, oxygen [chloroplast] + 4 H+, proton [thylakoidLumen] + 2 Plastoquinol-9 [chloroplast]. photosystem II (EC 1.10.3.9), encoded by ATSah_0_CG10040 and ATSah_0_CG10560 and ATSah_0_CG10890 and ATSah_0_CG11090 and ATSah_0_1G15510 and ATSah_0_1G42560 and ATSah_0_1G60130 and ATSah_0_1G70900 and ATSah_0_2G15380 and ATSah_0_2G30860 and ATSah_0_3G30240 and ATSah_0_3G46130 and ATSah_0_4G14820 and AtCg00070 and AtCg00080 and AtCg00220 and AtCg00270 and AtCg00300 and AtCg00550 and AtCg00560 and AtCg00570 and AtCg00580 and AtCg00690 and AtCg00700.
- 2 H2O, water [chloroplast] + 4 H+, proton [chloroplast] + 4 Photon [chloroplast] + 2 Plastoquinone-9 [chloroplast] + 0.0101535 prot_G00236 [chloroplast] + 0.00851752 prot_G00247 [chloroplast] + 0.0043989 prot_G00294 [chloroplast] + 0.00585607 prot_G00357 [chloroplast] + 0.00411388 prot_G00602 [chloroplast] + 0.00354605 prot_G00645 [chloroplast] + 0.00334461 prot_G00899 [chloroplast] + 0.0105954 prot_G00948 [chloroplast] + 0.00747528 prot_G01087 [chloroplast] + 0.0266649 prot_G01623 [chloroplast] + 0.0033811 prot_G01673 [chloroplast] + 0.0118793 prot_G01704 [chloroplast] + 0.0170967 prot_G01712 [chloroplast] + 0.0144323 prot_P56761 [chloroplast] + 0.00342562 prot_P56779 [chloroplast] + 0.00150243 prot_P56781 [chloroplast] + 0.0025454 prot_P56782 [chloroplast] + 0.00239724 prot_P56790 [chloroplast] + 0.00163125 prot_P60129 [chloroplast] + 0.00139477 prot_P61839 [chloroplast] + 0.00161446 prot_P62095 [chloroplast] + 0.00152104 prot_P62100 [chloroplast] + 0.00138054 prot_P62109 [chloroplast] + 0.00172321 prot_P62113 [chloroplast] -> O2, oxygen [chloroplast] + 4 H+, proton [thylakoidLumen] + 2 Plastoquinol-9 [chloroplast]. photosystem II (EC 1.10.3.9), encoded by ATSah_0_CG10040 and ATSah_0_CG10560 and ATSah_0_CG10880 and ATSah_0_CG11100 and ATSah_0_1G15510 and ATSah_0_1G42560 and ATSah_0_1G60130 and ATSah_0_1G70900 and ATSah_0_2G15380 and ATSah_0_2G30860 and ATSah_0_3G30240 and ATSah_0_3G46130 and ATSah_0_4G14820 and AtCg00070 and AtCg00080 and AtCg00220 and AtCg00270 and AtCg00300 and AtCg00550 and AtCg00560 and AtCg00570 and AtCg00580 and AtCg00690 and AtCg00700.
- 2 H2O, water [chloroplast] + 4 H+, proton [chloroplast] + 4 Photon [chloroplast] + 2 Plastoquinone-9 [chloroplast] + 0.0101535 prot_G00236 [chloroplast] + 0.00851752 prot_G00247 [chloroplast] + 0.0043989 prot_G00294 [chloroplast] + 0.00585607 prot_G00357 [chloroplast] + 0.00411388 prot_G00602 [chloroplast] + 0.00354605 prot_G00645 [chloroplast] + 0.00334461 prot_G00899 [chloroplast] + 0.0105954 prot_G00948 [chloroplast] + 0.00747528 prot_G01087 [chloroplast] + 0.0170967 prot_G01637 [chloroplast] + 0.0033811 prot_G01701 [chloroplast] + 0.0118793 prot_G01704 [chloroplast] + 0.0266649 prot_G01737 [chloroplast] + 0.0144323 prot_P56761 [chloroplast] + 0.00342562 prot_P56779 [chloroplast] + 0.00150243 prot_P56781 [chloroplast] + 0.0025454 prot_P56782 [chloroplast] + 0.00239724 prot_P56790 [chloroplast] + 0.00163125 prot_P60129 [chloroplast] + 0.00139477 prot_P61839 [chloroplast] + 0.00161446 prot_P62095 [chloroplast] + 0.00152104 prot_P62100 [chloroplast] + 0.00138054 prot_P62109 [chloroplast] + 0.00172321 prot_P62113 [chloroplast] -> O2, oxygen [chloroplast] + 4 H+, proton [thylakoidLumen] + 2 Plastoquinol-9 [chloroplast]. photosystem II (EC 1.10.3.9), encoded by ATSah_0_CG10040 and ATSah_0_CG10660 and ATSah_0_CG10890 and ATSah_0_CG10980 and ATSah_0_1G15510 and ATSah_0_1G42560 and ATSah_0_1G60130 and ATSah_0_1G70900 and ATSah_0_2G15380 and ATSah_0_2G30860 and ATSah_0_3G30240 and ATSah_0_3G46130 and ATSah_0_4G14820 and AtCg00070 and AtCg00080 and AtCg00220 and AtCg00270 and AtCg00300 and AtCg00550 and AtCg00560 and AtCg00570 and AtCg00580 and AtCg00690 and AtCg00700.
- 2 H2O, water [chloroplast] + 4 H+, proton [chloroplast] + 4 Photon [chloroplast] + 2 Plastoquinone-9 [chloroplast] + 0.0101535 prot_G00236 [chloroplast] + 0.00851752 prot_G00247 [chloroplast] + 0.0043989 prot_G00294 [chloroplast] + 0.00585607 prot_G00357 [chloroplast] + 0.00411388 prot_G00602 [chloroplast] + 0.00354605 prot_G00645 [chloroplast] + 0.00334461 prot_G00899 [chloroplast] + 0.0105954 prot_G00948 [chloroplast] + 0.00747528 prot_G01087 [chloroplast] + 0.0033811 prot_G01591 [chloroplast] + 0.0118793 prot_G01704 [chloroplast] + 0.0170967 prot_G01712 [chloroplast] + 0.0266649 prot_G01737 [chloroplast] + 0.0144323 prot_P56761 [chloroplast] + 0.00342562 prot_P56779 [chloroplast] + 0.00150243 prot_P56781 [chloroplast] + 0.0025454 prot_P56782 [chloroplast] + 0.00239724 prot_P56790 [chloroplast] + 0.00163125 prot_P60129 [chloroplast] + 0.00139477 prot_P61839 [chloroplast] + 0.00161446 prot_P62095 [chloroplast] + 0.00152104 prot_P62100 [chloroplast] + 0.00138054 prot_P62109 [chloroplast] + 0.00172321 prot_P62113 [chloroplast] -> O2, oxygen [chloroplast] + 4 H+, proton [thylakoidLumen] + 2 Plastoquinol-9 [chloroplast]. photosystem II (EC 1.10.3.9), encoded by ATSah_0_CG10040 and ATSah_0_CG10660 and ATSah_0_CG10880 and ATSah_0_CG10990 and ATSah_0_1G15510 and ATSah_0_1G42560 and ATSah_0_1G60130 and ATSah_0_1G70900 and ATSah_0_2G15380 and ATSah_0_2G30860 and ATSah_0_3G30240 and ATSah_0_3G46130 and ATSah_0_4G14820 and AtCg00070 and AtCg00080 and AtCg00220 and AtCg00270 and AtCg00300 and AtCg00550 and AtCg00560 and AtCg00570 and AtCg00580 and AtCg00690 and AtCg00700.
- 2 H2O, water [chloroplast] + 4 H+, proton [chloroplast] + 4 Photon [chloroplast] + 2 Plastoquinone-9 [chloroplast] + 0.0101535 prot_G00236 [chloroplast] + 0.00851752 prot_G00247 [chloroplast] + 0.0043989 prot_G00294 [chloroplast] + 0.00585607 prot_G00357 [chloroplast] + 0.00411388 prot_G00602 [chloroplast] + 0.00354605 prot_G00645 [chloroplast] + 0.00334461 prot_G00899 [chloroplast] + 0.0105954 prot_G00948 [chloroplast] + 0.00747528 prot_G01087 [chloroplast] + 0.0033811 prot_G01591 [chloroplast] + 0.0266649 prot_G01623 [chloroplast] + 0.0170967 prot_G01637 [chloroplast] + 0.0118793 prot_G01704 [chloroplast] + 0.0144323 prot_P56761 [chloroplast] + 0.00342562 prot_P56779 [chloroplast] + 0.00150243 prot_P56781 [chloroplast] + 0.0025454 prot_P56782 [chloroplast] + 0.00239724 prot_P56790 [chloroplast] + 0.00163125 prot_P60129 [chloroplast] + 0.00139477 prot_P61839 [chloroplast] + 0.00161446 prot_P62095 [chloroplast] + 0.00152104 prot_P62100 [chloroplast] + 0.00138054 prot_P62109 [chloroplast] + 0.00172321 prot_P62113 [chloroplast] -> O2, oxygen [chloroplast] + 4 H+, proton [thylakoidLumen] + 2 Plastoquinol-9 [chloroplast]. photosystem II (EC 1.10.3.9), encoded by ATSah_0_CG10040 and ATSah_0_CG10560 and ATSah_0_CG10980 and ATSah_0_CG10990 and ATSah_0_1G15510 and ATSah_0_1G42560 and ATSah_0_1G60130 and ATSah_0_1G70900 and ATSah_0_2G15380 and ATSah_0_2G30860 and ATSah_0_3G30240 and ATSah_0_3G46130 and ATSah_0_4G14820 and AtCg00070 and AtCg00080 and AtCg00220 and AtCg00270 and AtCg00300 and AtCg00550 and AtCg00560 and AtCg00570 and AtCg00580 and AtCg00690 and AtCg00700.
- 2 H2O, water [chloroplast] + 4 H+, proton [chloroplast] + 4 Photon [chloroplast] + 2 Plastoquinone-9 [chloroplast] + 0.0101535 prot_G00236 [chloroplast] + 0.00851752 prot_G00247 [chloroplast] + 0.0043989 prot_G00294 [chloroplast] + 0.00585607 prot_G00357 [chloroplast] + 0.00411388 prot_G00602 [chloroplast] + 0.00354605 prot_G00645 [chloroplast] + 0.00334461 prot_G00899 [chloroplast] + 0.0105954 prot_G00948 [chloroplast] + 0.00747528 prot_G01087 [chloroplast] + 0.0170967 prot_G01606 [chloroplast] + 0.0118793 prot_G01662 [chloroplast] + 0.0033811 prot_G01673 [chloroplast] + 0.0266649 prot_G01748 [chloroplast] + 0.0144323 prot_P56761 [chloroplast] + 0.00342562 prot_P56779 [chloroplast] + 0.00150243 prot_P56781 [chloroplast] + 0.0025454 prot_P56782 [chloroplast] + 0.00239724 prot_P56790 [chloroplast] + 0.00163125 prot_P60129 [chloroplast] + 0.00139477 prot_P61839 [chloroplast] + 0.00161446 prot_P62095 [chloroplast] + 0.00152104 prot_P62100 [chloroplast] + 0.00138054 prot_P62109 [chloroplast] + 0.00172321 prot_P62113 [chloroplast] -> O2, oxygen [chloroplast] + 4 H+, proton [thylakoidLumen] + 2 Plastoquinol-9 [chloroplast]. photosystem II (EC 1.10.3.9), encoded by ATSah_0_CG10150 and ATSah_0_CG10210 and ATSah_0_CG11090 and ATSah_0_CG11100 and ATSah_0_1G15510 and ATSah_0_1G42560 and ATSah_0_1G60130 and ATSah_0_1G70900 and ATSah_0_2G15380 and ATSah_0_2G30860 and ATSah_0_3G30240 and ATSah_0_3G46130 and ATSah_0_4G14820 and AtCg00070 and AtCg00080 and AtCg00220 and AtCg00270 and AtCg00300 and AtCg00550 and AtCg00560 and AtCg00570 and AtCg00580 and AtCg00690 and AtCg00700.
- 2 H2O, water [chloroplast] + 4 H+, proton [chloroplast] + 4 Photon [chloroplast] + 2 Plastoquinone-9 [chloroplast] + 0.0101535 prot_G00236 [chloroplast] + 0.00851752 prot_G00247 [chloroplast] + 0.0043989 prot_G00294 [chloroplast] + 0.00585607 prot_G00357 [chloroplast] + 0.00411388 prot_G00602 [chloroplast] + 0.00354605 prot_G00645 [chloroplast] + 0.00334461 prot_G00899 [chloroplast] + 0.0105954 prot_G00948 [chloroplast] + 0.00747528 prot_G01087 [chloroplast] + 0.0118793 prot_G01662 [chloroplast] + 0.0033811 prot_G01701 [chloroplast] + 0.0170967 prot_G01712 [chloroplast] + 0.0266649 prot_G01722 [chloroplast] + 0.0144323 prot_P56761 [chloroplast] + 0.00342562 prot_P56779 [chloroplast] + 0.00150243 prot_P56781 [chloroplast] + 0.0025454 prot_P56782 [chloroplast] + 0.00239724 prot_P56790 [chloroplast] + 0.00163125 prot_P60129 [chloroplast] + 0.00139477 prot_P61839 [chloroplast] + 0.00161446 prot_P62095 [chloroplast] + 0.00152104 prot_P62100 [chloroplast] + 0.00138054 prot_P62109 [chloroplast] + 0.00172321 prot_P62113 [chloroplast] -> O2, oxygen [chloroplast] + 4 H+, proton [thylakoidLumen] + 2 Plastoquinol-9 [chloroplast]. photosystem II (EC 1.10.3.9), encoded by ATSah_0_CG10150 and ATSah_0_CG10620 and ATSah_0_CG10880 and ATSah_0_CG10890 and ATSah_0_1G15510 and ATSah_0_1G42560 and ATSah_0_1G60130 and ATSah_0_1G70900 and ATSah_0_2G15380 and ATSah_0_2G30860 and ATSah_0_3G30240 and ATSah_0_3G46130 and ATSah_0_4G14820 and AtCg00070 and AtCg00080 and AtCg00220 and AtCg00270 and AtCg00300 and AtCg00550 and AtCg00560 and AtCg00570 and AtCg00580 and AtCg00690 and AtCg00700.
- 2 H2O, water [chloroplast] + 4 H+, proton [chloroplast] + 4 Photon [chloroplast] + 2 Plastoquinone-9 [chloroplast] + 0.0101535 prot_G00236 [chloroplast] + 0.00851752 prot_G00247 [chloroplast] + 0.0043989 prot_G00294 [chloroplast] + 0.00585607 prot_G00357 [chloroplast] + 0.00411388 prot_G00602 [chloroplast] + 0.00354605 prot_G00645 [chloroplast] + 0.00334461 prot_G00899 [chloroplast] + 0.00721216 prot_G00996 [chloroplast] + 0.0106338 prot_G01424 [chloroplast] + 0.0033811 prot_G01701 [chloroplast] + 0.0170967 prot_G01712 [chloroplast] + 0.0118793 prot_G01719 [chloroplast] + 0.0266649 prot_G01748 [chloroplast] + 0.0144323 prot_P56761 [chloroplast] + 0.00342562 prot_P56779 [chloroplast] + 0.00150243 prot_P56781 [chloroplast] + 0.0025454 prot_P56782 [chloroplast] + 0.00239724 prot_P56790 [chloroplast] + 0.00163125 prot_P60129 [chloroplast] + 0.00139477 prot_P61839 [chloroplast] + 0.00161446 prot_P62095 [chloroplast] + 0.00152104 prot_P62100 [chloroplast] + 0.00138054 prot_P62109 [chloroplast] + 0.00172321 prot_P62113 [chloroplast] -> O2, oxygen [chloroplast] + 4 H+, proton [thylakoidLumen] + 2 Plastoquinol-9 [chloroplast]. photosystem II (EC 1.10.3.9), encoded by ATSah_0_CG10210 and ATSah_0_CG10880 and ATSah_0_CG10890 and ATSah_0_CG11620 and ATSah_0_1G15510 and ATSah_0_1G42560 and ATSah_0_1G60130 and ATSah_0_1G70900 and ATSah_0_2G15380 and ATSah_0_2G30860 and ATSah_0_3G30240 and ATSah_0_4G29200 and ATSah_0_5G64760 and AtCg00070 and AtCg00080 and AtCg00220 and AtCg00270 and AtCg00300 and AtCg00550 and AtCg00560 and AtCg00570 and AtCg00580 and AtCg00690 and AtCg00700.
- 2 H2O, water [chloroplast] + 4 H+, proton [chloroplast] + 4 Photon [chloroplast] + 2 Plastoquinone-9 [chloroplast] + 0.0101535 prot_G00236 [chloroplast] + 0.00851752 prot_G00247 [chloroplast] + 0.0043989 prot_G00294 [chloroplast] + 0.00585607 prot_G00357 [chloroplast] + 0.00411388 prot_G00602 [chloroplast] + 0.00354605 prot_G00645 [chloroplast] + 0.00334461 prot_G00899 [chloroplast] + 0.0105954 prot_G00948 [chloroplast] + 0.00747528 prot_G01087 [chloroplast] + 0.0170967 prot_G01606 [chloroplast] + 0.0115563 prot_G01681 [chloroplast] + 0.0033811 prot_G01701 [chloroplast] + 0.0266649 prot_G01748 [chloroplast] + 0.0144323 prot_P56761 [chloroplast] + 0.00342562 prot_P56779 [chloroplast] + 0.00150243 prot_P56781 [chloroplast] + 0.0025454 prot_P56782 [chloroplast] + 0.00239724 prot_P56790 [chloroplast] + 0.00163125 prot_P60129 [chloroplast] + 0.00139477 prot_P61839 [chloroplast] + 0.00161446 prot_P62095 [chloroplast] + 0.00152104 prot_P62100 [chloroplast] + 0.00138054 prot_P62109 [chloroplast] + 0.00172321 prot_P62113 [chloroplast] -> O2, oxygen [chloroplast] + 4 H+, proton [thylakoidLumen] + 2 Plastoquinol-9 [chloroplast]. photosystem II (EC 1.10.3.9), encoded by ATSah_0_CG10210 and ATSah_0_CG10340 and ATSah_0_CG10890 and ATSah_0_CG11090 and ATSah_0_1G15510 and ATSah_0_1G42560 and ATSah_0_1G60130 and ATSah_0_1G70900 and ATSah_0_2G15380 and ATSah_0_2G30860 and ATSah_0_3G30240 and ATSah_0_3G46130 and ATSah_0_4G14820 and AtCg00070 and AtCg00080 and AtCg00220 and AtCg00270 and AtCg00300 and AtCg00550 and AtCg00560 and AtCg00570 and AtCg00580 and AtCg00690 and AtCg00700.
- 2 H2O, water [chloroplast] + 4 H+, proton [chloroplast] + 4 Photon [chloroplast] + 2 Plastoquinone-9 [chloroplast] + 0.0101535 prot_G00236 [chloroplast] + 0.00851752 prot_G00247 [chloroplast] + 0.0043989 prot_G00294 [chloroplast] + 0.00585607 prot_G00357 [chloroplast] + 0.00411388 prot_G00602 [chloroplast] + 0.00354605 prot_G00645 [chloroplast] + 0.00334461 prot_G00899 [chloroplast] + 0.0105954 prot_G00948 [chloroplast] + 0.00747528 prot_G01087 [chloroplast] + 0.0033811 prot_G01673 [chloroplast] + 0.0115563 prot_G01681 [chloroplast] + 0.0170967 prot_G01712 [chloroplast] + 0.0266649 prot_G01748 [chloroplast] + 0.0144323 prot_P56761 [chloroplast] + 0.00342562 prot_P56779 [chloroplast] + 0.00150243 prot_P56781 [chloroplast] + 0.0025454 prot_P56782 [chloroplast] + 0.00239724 prot_P56790 [chloroplast] + 0.00163125 prot_P60129 [chloroplast] + 0.00139477 prot_P61839 [chloroplast] + 0.00161446 prot_P62095 [chloroplast] + 0.00152104 prot_P62100 [chloroplast] + 0.00138054 prot_P62109 [chloroplast] + 0.00172321 prot_P62113 [chloroplast] -> O2, oxygen [chloroplast] + 4 H+, proton [thylakoidLumen] + 2 Plastoquinol-9 [chloroplast]. photosystem II (EC 1.10.3.9), encoded by ATSah_0_CG10210 and ATSah_0_CG10340 and ATSah_0_CG10880 and ATSah_0_CG11100 and ATSah_0_1G15510 and ATSah_0_1G42560 and ATSah_0_1G60130 and ATSah_0_1G70900 and ATSah_0_2G15380 and ATSah_0_2G30860 and ATSah_0_3G30240 and ATSah_0_3G46130 and ATSah_0_4G14820 and AtCg00070 and AtCg00080 and AtCg00220 and AtCg00270 and AtCg00300 and AtCg00550 and AtCg00560 and AtCg00570 and AtCg00580 and AtCg00690 and AtCg00700.
- 2 H2O, water [chloroplast] + 4 H+, proton [chloroplast] + 4 Photon [chloroplast] + 2 Plastoquinone-9 [chloroplast] + 0.0101535 prot_G00236 [chloroplast] + 0.00851752 prot_G00247 [chloroplast] + 0.0043989 prot_G00294 [chloroplast] + 0.00585607 prot_G00357 [chloroplast] + 0.00411388 prot_G00602 [chloroplast] + 0.00354605 prot_G00645 [chloroplast] + 0.00334461 prot_G00899 [chloroplast] + 0.0105954 prot_G00948 [chloroplast] + 0.00747528 prot_G01087 [chloroplast] + 0.0170967 prot_G01637 [chloroplast] + 0.0033811 prot_G01701 [chloroplast] + 0.0118793 prot_G01704 [chloroplast] + 0.0266649 prot_G01722 [chloroplast] + 0.0144323 prot_P56761 [chloroplast] + 0.00342562 prot_P56779 [chloroplast] + 0.00150243 prot_P56781 [chloroplast] + 0.0025454 prot_P56782 [chloroplast] + 0.00239724 prot_P56790 [chloroplast] + 0.00163125 prot_P60129 [chloroplast] + 0.00139477 prot_P61839 [chloroplast] + 0.00161446 prot_P62095 [chloroplast] + 0.00152104 prot_P62100 [chloroplast] + 0.00138054 prot_P62109 [chloroplast] + 0.00172321 prot_P62113 [chloroplast] -> O2, oxygen [chloroplast] + 4 H+, proton [thylakoidLumen] + 2 Plastoquinol-9 [chloroplast]. photosystem II (EC 1.10.3.9), encoded by ATSah_0_CG10040 and ATSah_0_CG10620 and ATSah_0_CG10890 and ATSah_0_CG10980 and ATSah_0_1G15510 and ATSah_0_1G42560 and ATSah_0_1G60130 and ATSah_0_1G70900 and ATSah_0_2G15380 and ATSah_0_2G30860 and ATSah_0_3G30240 and ATSah_0_3G46130 and ATSah_0_4G14820 and AtCg00070 and AtCg00080 and AtCg00220 and AtCg00270 and AtCg00300 and AtCg00550 and AtCg00560 and AtCg00570 and AtCg00580 and AtCg00690 and AtCg00700.
- 2 H2O, water [chloroplast] + 4 H+, proton [chloroplast] + 4 Photon [chloroplast] + 2 Plastoquinone-9 [chloroplast] + 0.0101535 prot_G00236 [chloroplast] + 0.00851752 prot_G00247 [chloroplast] + 0.0043989 prot_G00294 [chloroplast] + 0.00585607 prot_G00357 [chloroplast] + 0.00411388 prot_G00602 [chloroplast] + 0.00354605 prot_G00645 [chloroplast] + 0.00334461 prot_G00899 [chloroplast] + 0.0105954 prot_G00948 [chloroplast] + 0.00747528 prot_G01087 [chloroplast] + 0.0033811 prot_G01591 [chloroplast] + 0.0118793 prot_G01704 [chloroplast] + 0.0170967 prot_G01712 [chloroplast] + 0.0266649 prot_G01722 [chloroplast] + 0.0144323 prot_P56761 [chloroplast] + 0.00342562 prot_P56779 [chloroplast] + 0.00150243 prot_P56781 [chloroplast] + 0.0025454 prot_P56782 [chloroplast] + 0.00239724 prot_P56790 [chloroplast] + 0.00163125 prot_P60129 [chloroplast] + 0.00139477 prot_P61839 [chloroplast] + 0.00161446 prot_P62095 [chloroplast] + 0.00152104 prot_P62100 [chloroplast] + 0.00138054 prot_P62109 [chloroplast] + 0.00172321 prot_P62113 [chloroplast] -> O2, oxygen [chloroplast] + 4 H+, proton [thylakoidLumen] + 2 Plastoquinol-9 [chloroplast]. photosystem II (EC 1.10.3.9), encoded by ATSah_0_CG10040 and ATSah_0_CG10620 and ATSah_0_CG10880 and ATSah_0_CG10990 and ATSah_0_1G15510 and ATSah_0_1G42560 and ATSah_0_1G60130 and ATSah_0_1G70900 and ATSah_0_2G15380 and ATSah_0_2G30860 and ATSah_0_3G30240 and ATSah_0_3G46130 and ATSah_0_4G14820 and AtCg00070 and AtCg00080 and AtCg00220 and AtCg00270 and AtCg00300 and AtCg00550 and AtCg00560 and AtCg00570 and AtCg00580 and AtCg00690 and AtCg00700.
- 2 H2O, water [chloroplast] + 4 H+, proton [chloroplast] + 4 Photon [chloroplast] + 2 Plastoquinone-9 [chloroplast] + 0.0101535 prot_G00236 [chloroplast] + 0.00851752 prot_G00247 [chloroplast] + 0.0043989 prot_G00294 [chloroplast] + 0.00585607 prot_G00357 [chloroplast] + 0.00411388 prot_G00602 [chloroplast] + 0.00354605 prot_G00645 [chloroplast] + 0.00334461 prot_G00899 [chloroplast] + 0.0105954 prot_G00948 [chloroplast] + 0.00747528 prot_G01087 [chloroplast] + 0.0033811 prot_G01591 [chloroplast] + 0.0170967 prot_G01637 [chloroplast] + 0.0115563 prot_G01681 [chloroplast] + 0.0266649 prot_G01748 [chloroplast] + 0.0144323 prot_P56761 [chloroplast] + 0.00342562 prot_P56779 [chloroplast] + 0.00150243 prot_P56781 [chloroplast] + 0.0025454 prot_P56782 [chloroplast] + 0.00239724 prot_P56790 [chloroplast] + 0.00163125 prot_P60129 [chloroplast] + 0.00139477 prot_P61839 [chloroplast] + 0.00161446 prot_P62095 [chloroplast] + 0.00152104 prot_P62100 [chloroplast] + 0.00138054 prot_P62109 [chloroplast] + 0.00172321 prot_P62113 [chloroplast] -> O2, oxygen [chloroplast] + 4 H+, proton [thylakoidLumen] + 2 Plastoquinol-9 [chloroplast]. photosystem II (EC 1.10.3.9), encoded by ATSah_0_CG10210 and ATSah_0_CG10340 and ATSah_0_CG10980 and ATSah_0_CG10990 and ATSah_0_1G15510 and ATSah_0_1G42560 and ATSah_0_1G60130 and ATSah_0_1G70900 and ATSah_0_2G15380 and ATSah_0_2G30860 and ATSah_0_3G30240 and ATSah_0_3G46130 and ATSah_0_4G14820 and AtCg00070 and AtCg00080 and AtCg00220 and AtCg00270 and AtCg00300 and AtCg00550 and AtCg00560 and AtCg00570 and AtCg00580 and AtCg00690 and AtCg00700.
- 2 H2O, water [chloroplast] + 4 H+, proton [chloroplast] + 4 Photon [chloroplast] + 2 Plastoquinone-9 [chloroplast] + 0.0101535 prot_G00236 [chloroplast] + 0.00851752 prot_G00247 [chloroplast] + 0.0043989 prot_G00294 [chloroplast] + 0.00585607 prot_G00357 [chloroplast] + 0.00411388 prot_G00602 [chloroplast] + 0.00354605 prot_G00645 [chloroplast] + 0.00334461 prot_G00899 [chloroplast] + 0.0105954 prot_G00948 [chloroplast] + 0.00747528 prot_G01087 [chloroplast] + 0.0266649 prot_G01579 [chloroplast] + 0.0170967 prot_G01637 [chloroplast] + 0.0118793 prot_G01662 [chloroplast] + 0.0033811 prot_G01701 [chloroplast] + 0.0144323 prot_P56761 [chloroplast] + 0.00342562 prot_P56779 [chloroplast] + 0.00150243 prot_P56781 [chloroplast] + 0.0025454 prot_P56782 [chloroplast] + 0.00239724 prot_P56790 [chloroplast] + 0.00163125 prot_P60129 [chloroplast] + 0.00139477 prot_P61839 [chloroplast] + 0.00161446 prot_P62095 [chloroplast] + 0.00152104 prot_P62100 [chloroplast] + 0.00138054 prot_P62109 [chloroplast] + 0.00172321 prot_P62113 [chloroplast] -> O2, oxygen [chloroplast] + 4 H+, proton [thylakoidLumen] + 2 Plastoquinol-9 [chloroplast]. photosystem II (EC 1.10.3.9), encoded by ATSah_0_CG10150 and ATSah_0_CG10480 and ATSah_0_CG10890 and ATSah_0_CG10980 and ATSah_0_1G15510 and ATSah_0_1G42560 and ATSah_0_1G60130 and ATSah_0_1G70900 and ATSah_0_2G15380 and ATSah_0_2G30860 and ATSah_0_3G30240 and ATSah_0_3G46130 and ATSah_0_4G14820 and AtCg00070 and AtCg00080 and AtCg00220 and AtCg00270 and AtCg00300 and AtCg00550 and AtCg00560 and AtCg00570 and AtCg00580 and AtCg00690 and AtCg00700.
- 2 H2O, water [chloroplast] + 4 H+, proton [chloroplast] + 4 Photon [chloroplast] + 2 Plastoquinone-9 [chloroplast] + 0.0101535 prot_G00236 [chloroplast] + 0.00851752 prot_G00247 [chloroplast] + 0.0043989 prot_G00294 [chloroplast] + 0.00585607 prot_G00357 [chloroplast] + 0.00411388 prot_G00602 [chloroplast] + 0.00354605 prot_G00645 [chloroplast] + 0.00334461 prot_G00899 [chloroplast] + 0.0105954 prot_G00948 [chloroplast] + 0.00747528 prot_G01087 [chloroplast] + 0.0266649 prot_G01579 [chloroplast] + 0.0033811 prot_G01591 [chloroplast] + 0.0118793 prot_G01662 [chloroplast] + 0.0170967 prot_G01712 [chloroplast] + 0.0144323 prot_P56761 [chloroplast] + 0.00342562 prot_P56779 [chloroplast] + 0.00150243 prot_P56781 [chloroplast] + 0.0025454 prot_P56782 [chloroplast] + 0.00239724 prot_P56790 [chloroplast] + 0.00163125 prot_P60129 [chloroplast] + 0.00139477 prot_P61839 [chloroplast] + 0.00161446 prot_P62095 [chloroplast] + 0.00152104 prot_P62100 [chloroplast] + 0.00138054 prot_P62109 [chloroplast] + 0.00172321 prot_P62113 [chloroplast] -> O2, oxygen [chloroplast] + 4 H+, proton [thylakoidLumen] + 2 Plastoquinol-9 [chloroplast]. photosystem II (EC 1.10.3.9), encoded by ATSah_0_CG10150 and ATSah_0_CG10480 and ATSah_0_CG10880 and ATSah_0_CG10990 and ATSah_0_1G15510 and ATSah_0_1G42560 and ATSah_0_1G60130 and ATSah_0_1G70900 and ATSah_0_2G15380 and ATSah_0_2G30860 and ATSah_0_3G30240 and ATSah_0_3G46130 and ATSah_0_4G14820 and AtCg00070 and AtCg00080 and AtCg00220 and AtCg00270 and AtCg00300 and AtCg00550 and AtCg00560 and AtCg00570 and AtCg00580 and AtCg00690 and AtCg00700.
- 2 H2O, water [chloroplast] + 4 H+, proton [chloroplast] + 4 Photon [chloroplast] + 2 Plastoquinone-9 [chloroplast] + 0.0101535 prot_G00236 [chloroplast] + 0.00851752 prot_G00247 [chloroplast] + 0.0043989 prot_G00294 [chloroplast] + 0.00585607 prot_G00357 [chloroplast] + 0.00411388 prot_G00602 [chloroplast] + 0.00354605 prot_G00645 [chloroplast] + 0.00334461 prot_G00899 [chloroplast] + 0.0105954 prot_G00948 [chloroplast] + 0.00747528 prot_G01087 [chloroplast] + 0.0266649 prot_G01579 [chloroplast] + 0.0170967 prot_G01606 [chloroplast] + 0.0033811 prot_G01701 [chloroplast] + 0.0118793 prot_G01704 [chloroplast] + 0.0144323 prot_P56761 [chloroplast] + 0.00342562 prot_P56779 [chloroplast] + 0.00150243 prot_P56781 [chloroplast] + 0.0025454 prot_P56782 [chloroplast] + 0.00239724 prot_P56790 [chloroplast] + 0.00163125 prot_P60129 [chloroplast] + 0.00139477 prot_P61839 [chloroplast] + 0.00161446 prot_P62095 [chloroplast] + 0.00152104 prot_P62100 [chloroplast] + 0.00138054 prot_P62109 [chloroplast] + 0.00172321 prot_P62113 [chloroplast] -> O2, oxygen [chloroplast] + 4 H+, proton [thylakoidLumen] + 2 Plastoquinol-9 [chloroplast]. photosystem II (EC 1.10.3.9), encoded by ATSah_0_CG10040 and ATSah_0_CG10480 and ATSah_0_CG10890 and ATSah_0_CG11090 and ATSah_0_1G15510 and ATSah_0_1G42560 and ATSah_0_1G60130 and ATSah_0_1G70900 and ATSah_0_2G15380 and ATSah_0_2G30860 and ATSah_0_3G30240 and ATSah_0_3G46130 and ATSah_0_4G14820 and AtCg00070 and AtCg00080 and AtCg00220 and AtCg00270 and AtCg00300 and AtCg00550 and AtCg00560 and AtCg00570 and AtCg00580 and AtCg00690 and AtCg00700.
- 2 H2O, water [chloroplast] + 4 H+, proton [chloroplast] + 4 Photon [chloroplast] + 2 Plastoquinone-9 [chloroplast] + 0.0101535 prot_G00236 [chloroplast] + 0.00851752 prot_G00247 [chloroplast] + 0.0043989 prot_G00294 [chloroplast] + 0.00585607 prot_G00357 [chloroplast] + 0.00411388 prot_G00602 [chloroplast] + 0.00354605 prot_G00645 [chloroplast] + 0.00334461 prot_G00899 [chloroplast] + 0.0105954 prot_G00948 [chloroplast] + 0.00747528 prot_G01087 [chloroplast] + 0.0266649 prot_G01579 [chloroplast] + 0.0033811 prot_G01673 [chloroplast] + 0.0118793 prot_G01704 [chloroplast] + 0.0170967 prot_G01712 [chloroplast] + 0.0144323 prot_P56761 [chloroplast] + 0.00342562 prot_P56779 [chloroplast] + 0.00150243 prot_P56781 [chloroplast] + 0.0025454 prot_P56782 [chloroplast] + 0.00239724 prot_P56790 [chloroplast] + 0.00163125 prot_P60129 [chloroplast] + 0.00139477 prot_P61839 [chloroplast] + 0.00161446 prot_P62095 [chloroplast] + 0.00152104 prot_P62100 [chloroplast] + 0.00138054 prot_P62109 [chloroplast] + 0.00172321 prot_P62113 [chloroplast] -> O2, oxygen [chloroplast] + 4 H+, proton [thylakoidLumen] + 2 Plastoquinol-9 [chloroplast]. photosystem II (EC 1.10.3.9), encoded by ATSah_0_CG10040 and ATSah_0_CG10480 and ATSah_0_CG10880 and ATSah_0_CG11100 and ATSah_0_1G15510 and ATSah_0_1G42560 and ATSah_0_1G60130 and ATSah_0_1G70900 and ATSah_0_2G15380 and ATSah_0_2G30860 and ATSah_0_3G30240 and ATSah_0_3G46130 and ATSah_0_4G14820 and AtCg00070 and AtCg00080 and AtCg00220 and AtCg00270 and AtCg00300 and AtCg00550 and AtCg00560 and AtCg00570 and AtCg00580 and AtCg00690 and AtCg00700.
- 2 H2O, water [chloroplast] + 4 H+, proton [chloroplast] + 4 Photon [chloroplast] + 2 Plastoquinone-9 [chloroplast] + 0.0101535 prot_G00236 [chloroplast] + 0.00851752 prot_G00247 [chloroplast] + 0.0043989 prot_G00294 [chloroplast] + 0.00585607 prot_G00357 [chloroplast] + 0.00411388 prot_G00602 [chloroplast] + 0.00354605 prot_G00645 [chloroplast] + 0.00334461 prot_G00899 [chloroplast] + 0.0105954 prot_G00948 [chloroplast] + 0.00747528 prot_G01087 [chloroplast] + 0.0266649 prot_G01579 [chloroplast] + 0.0033811 prot_G01591 [chloroplast] + 0.0170967 prot_G01637 [chloroplast] + 0.0118793 prot_G01704 [chloroplast] + 0.0144323 prot_P56761 [chloroplast] + 0.00342562 prot_P56779 [chloroplast] + 0.00150243 prot_P56781 [chloroplast] + 0.0025454 prot_P56782 [chloroplast] + 0.00239724 prot_P56790 [chloroplast] + 0.00163125 prot_P60129 [chloroplast] + 0.00139477 prot_P61839 [chloroplast] + 0.00161446 prot_P62095 [chloroplast] + 0.00152104 prot_P62100 [chloroplast] + 0.00138054 prot_P62109 [chloroplast] + 0.00172321 prot_P62113 [chloroplast] -> O2, oxygen [chloroplast] + 4 H+, proton [thylakoidLumen] + 2 Plastoquinol-9 [chloroplast]. photosystem II (EC 1.10.3.9), encoded by ATSah_0_CG10040 and ATSah_0_CG10480 and ATSah_0_CG10980 and ATSah_0_CG10990 and ATSah_0_1G15510 and ATSah_0_1G42560 and ATSah_0_1G60130 and ATSah_0_1G70900 and ATSah_0_2G15380 and ATSah_0_2G30860 and ATSah_0_3G30240 and ATSah_0_3G46130 and ATSah_0_4G14820 and AtCg00070 and AtCg00080 and AtCg00220 and AtCg00270 and AtCg00300 and AtCg00550 and AtCg00560 and AtCg00570 and AtCg00580 and AtCg00690 and AtCg00700.

Subsystem: Water-water cycle